One subsystem of The Consensus Genome-Scale Metabolic Model of Yeast (vttresearch/Comp2GPR), a genome-scale metabolic model of Saccharomyces cerevisiae S288C: 8 reactions and 22 genes.

reaction | equation | compartment | EC | gene rule | PMID
1-phosphatidyl-1D-myo-inositol 3,5-bisphosphate (1-16:0, 2-16:1) transport, vacuolar membrane-cell envelope | 1-phosphatidyl-1D-myo-inositol 3,5-bisphosphate (1-16:0, 2-16:1) [vacuolar membrane] <=> 1-phosphatidyl-1D-myo-inositol 3,5-bisphosphate (1-16:0, 2-16:1) [cell envelope] | several | - | YND1 or YCF1 or ENA2 or PCA1 or ENA1 or STE6 or AQY3 or VMA1 or PMA1 or PMA2 or SSB1 or PMC1 or CCC2 or PMR1 or YBT1 or YPK9 or TIF1 or KAR2 or ENA5 or ATP2 or TIF2 or SSB2 | -
1-phosphatidyl-1D-myo-inositol 3,5-bisphosphate (1-16:1, 2-16:1) transport, vacuolar membrane-cell envelope | 1-phosphatidyl-1D-myo-inositol 3,5-bisphosphate (1-16:1, 2-16:1) [vacuolar membrane] <=> 1-phosphatidyl-1D-myo-inositol 3,5-bisphosphate (1-16:1, 2-16:1) [cell envelope] | several | - | YND1 or YCF1 or ENA2 or PCA1 or ENA1 or STE6 or AQY3 or VMA1 or PMA1 or PMA2 or SSB1 or PMC1 or CCC2 or PMR1 or YBT1 or YPK9 or TIF1 or KAR2 or ENA5 or ATP2 or TIF2 or SSB2 | -
1-phosphatidyl-1D-myo-inositol 3,5-bisphosphate (1-18:0, 2-16:1) transport, vacuolar membrane-cell envelope | 1-phosphatidyl-1D-myo-inositol 3,5-bisphosphate (1-18:0, 2-16:1) [vacuolar membrane] <=> 1-phosphatidyl-1D-myo-inositol 3,5-bisphosphate (1-18:0, 2-16:1) [cell envelope] | several | - | YND1 or YCF1 or ENA2 or PCA1 or ENA1 or STE6 or AQY3 or VMA1 or PMA1 or PMA2 or SSB1 or PMC1 or CCC2 or PMR1 or YBT1 or YPK9 or TIF1 or KAR2 or ENA5 or ATP2 or TIF2 or SSB2 | -
1-phosphatidyl-1D-myo-inositol 3,5-bisphosphate (1-18:1, 2-16:1) transport, vacuolar membrane-cell envelope | 1-phosphatidyl-1D-myo-inositol 3,5-bisphosphate (1-18:1, 2-16:1) [vacuolar membrane] <=> 1-phosphatidyl-1D-myo-inositol 3,5-bisphosphate (1-18:1, 2-16:1) [cell envelope] | several | - | YND1 or YCF1 or ENA2 or PCA1 or ENA1 or STE6 or AQY3 or VMA1 or PMA1 or PMA2 or SSB1 or PMC1 or CCC2 or PMR1 or YBT1 or YPK9 or TIF1 or KAR2 or ENA5 or ATP2 or TIF2 or SSB2 | -
1-phosphatidyl-1D-myo-inositol 3,5-bisphosphate (1-16:0, 2-18:1) transport, vacuolar membrane-cell envelope | 1-phosphatidyl-1D-myo-inositol 3,5-bisphosphate (1-16:0, 2-18:1) [vacuolar membrane] <=> 1-phosphatidyl-1D-myo-inositol 3,5-bisphosphate (1-16:0, 2-18:1) [cell envelope] | several | - | YND1 or YCF1 or ENA2 or PCA1 or ENA1 or STE6 or AQY3 or VMA1 or PMA1 or PMA2 or SSB1 or PMC1 or CCC2 or PMR1 or YBT1 or YPK9 or TIF1 or KAR2 or ENA5 or ATP2 or TIF2 or SSB2 | -
1-phosphatidyl-1D-myo-inositol 3,5-bisphosphate (1-16:1, 2-18:1) transport, vacuolar membrane-cell envelope | 1-phosphatidyl-1D-myo-inositol 3,5-bisphosphate (1-16:1, 2-18:1) [vacuolar membrane] <=> 1-phosphatidyl-1D-myo-inositol 3,5-bisphosphate (1-16:1, 2-18:1) [cell envelope] | several | - | YND1 or YCF1 or ENA2 or PCA1 or ENA1 or STE6 or AQY3 or VMA1 or PMA1 or PMA2 or SSB1 or PMC1 or CCC2 or PMR1 or YBT1 or YPK9 or TIF1 or KAR2 or ENA5 or ATP2 or TIF2 or SSB2 | -
1-phosphatidyl-1D-myo-inositol 3,5-bisphosphate (1-18:0, 2-18:1) transport, vacuolar membrane-cell envelope | 1-phosphatidyl-1D-myo-inositol 3,5-bisphosphate (1-18:0, 2-18:1) [vacuolar membrane] <=> 1-phosphatidyl-1D-myo-inositol 3,5-bisphosphate (1-18:0, 2-18:1) [cell envelope] | several | - | YND1 or YCF1 or ENA2 or PCA1 or ENA1 or STE6 or AQY3 or VMA1 or PMA1 or PMA2 or SSB1 or PMC1 or CCC2 or PMR1 or YBT1 or YPK9 or TIF1 or KAR2 or ENA5 or ATP2 or TIF2 or SSB2 | -
1-phosphatidyl-1D-myo-inositol 3,5-bisphosphate (1-18:1, 2-18:1) transport, vacuolar membrane-cell envelope | 1-phosphatidyl-1D-myo-inositol 3,5-bisphosphate (1-18:1, 2-18:1) [vacuolar membrane] <=> 1-phosphatidyl-1D-myo-inositol 3,5-bisphosphate (1-18:1, 2-18:1) [cell envelope] | several | - | YND1 or YCF1 or ENA2 or PCA1 or ENA1 or STE6 or AQY3 or VMA1 or PMA1 or PMA2 or SSB1 or PMC1 or CCC2 or PMR1 or YBT1 or YPK9 or TIF1 or KAR2 or ENA5 or ATP2 or TIF2 or SSB2 | -

Subsystem: Transport [vm, ce]